Glycine and Serine Metabolism in Streptococcus pneumoniae R6
Subsystem of EMBL GEMs Streptococcus pneumoniae R6, a genome-scale metabolic model of Streptococcus pneumoniae R6. It holds 7 reactions and 6 genes.
The model file names no subsystems; reactions are grouped by the subsystem or pathway that their identifiers have in BiGG, VMH, KEGG or MetaCyc, so a group may be only a fragment of its pathway.

1. D-serine dehydrogenase
   NADP+ + D-Serine <=> 2-Aminomalonate semialdehyde + H+ + NADPH  (cytosol)
   Genes: NP_359317.1

2. L-serine dehydrogenase, EC 1.1.1.276
   NADP+ + L-Serine <=> 2-Aminomalonate semialdehyde + H+ + NADPH  (cytosol)
   Genes: NP_359317.1

3. Glycerate kinase, EC 2.7.1.31
   ATP + (R)-Glycerate => D-Glycerate 2-phosphate + ADP + H+  (cytosol)
   Genes: NP_358628.1

4. Phosphoserine phosphatase (L-serine), EC 3.1.3.3
   H2O + O-Phospho-L-serine => Phosphate + L-Serine  (cytosol)
   Genes: NP_357811.2

5. Glycine hydroxymethyltransferase, reversible, EC 2.1.2.1
   L-Serine + 5,6,7,8-Tetrahydrofolate <=> Glycine + H2O + 5,10-Methylenetetrahydrofolate  (cytosol)
   Genes: NP_358522.1

6. L-serine deaminase, EC 4.3.1.19
   L-Serine => Ammonium + Pyruvate  (cytosol)
   Genes: NP_357688.1 and NP_357689.1

7. L-threonine dehydrogenase, EC 1.1.1.103
   NAD+ + L-Threonine => L-2-Amino-3-oxobutanoate + H+ + NADH  (cytosol)

Genes: NP_359317.1, NP_358522.1, NP_358628.1, NP_357811.2, NP_357688.1, NP_357689.1